proline degradation in an organism or community that the file does not name
Subsystem of ArabidopsisCoreModel (antoniofranky/COCOA.jl), a genome-scale metabolic model of an organism or community that the file does not name. It holds 5 reactions and 3 genes.

reaction | equation | compartment | EC | gene rule | PMID
Pro dehydrogenase | NAD+ + L-Proline -> 2 H+ + NADH + 1-Pyrroline-5-carboxylate | mitochondrion | 1.5.5.2 | POX1 or POX2 | -
P5C dehydrogenase | NAD+ + 2 H2O + 1-Pyrroline-5-carboxylate -> H+ + NADH + L-Glutamate | mitochondrion | 1.2.1.88 | ALDH12A1 | -
P5C dehydrogenase | 2 H2O + NADP+ + 1-Pyrroline-5-carboxylate -> H+ + NADPH + L-Glutamate | mitochondrion | 1.2.1.88 | ALDH12A1 | -
Pro dehydrogenase | NADP+ + L-Proline -> 2 H+ + NADPH + 1-Pyrroline-5-carboxylate | mitochondrion | 1.5.5.2 | POX1 or POX2 | -
P5C dehydrogenase | 2 H2O + NAD+ + 1-Pyrroline-5-carboxylate -> H+ + NADH + L-Glutamate | chloroplast | 1.2.1.88 | ALDH12A1 | -